Nucleotide salvage pathway in Roseburia nov ERR2221407
Subsystem of AGORA2 Roseburia nov ERR2221407, a genome-scale metabolic model of Roseburia nov ERR2221407, version 2.01. It holds 4 reactions and 3 genes.

1. Adenine Phosphoribosyltransferase, EC 2.4.2.7, 2.4.2.8
   Adenine + 5-Phospho-alpha-D-ribose 1-diphosphate -> AMP + Diphosphate  (cytosol)
   Genes: ERR2221407.contigs.RAST.CDS.1321

2. Guanine Phosphoribosyltransferase, EC 2.4.2.22, 2.4.2.7, 2.4.2.8
   Guanine + 5-Phospho-alpha-D-ribose 1-diphosphate -> GMP + Diphosphate  (cytosol)
   Genes: ERR2221407.contigs.RAST.CDS.2355

3. Hypoxanthine Phosphoribosyltransferase (Hypoxanthine), EC 2.4.2.8
   Hypoxanthine + 5-Phospho-alpha-D-ribose 1-diphosphate -> IMP + Diphosphate  (cytosol)
   Genes: ERR2221407.contigs.RAST.CDS.2355

4. uracil phosphoribosyltransferase, EC 2.4.2.9
   5-Phospho-alpha-D-ribose 1-diphosphate + uracil -> Diphosphate + UMP  (cytosol)
   Genes: unknown gene and ERR2221407.contigs.RAST.CDS.3758

Genes: ERR2221407.contigs.RAST.CDS.1321, ERR2221407.contigs.RAST.CDS.2355, ERR2221407.contigs.RAST.CDS.3758